One subsystem of CH (cumbof/muODE), a genome-scale metabolic model of an organism or community that the file does not name: 5 reactions and 2 genes.

- L-Glutamine <=> D-Glutamine in the cytosol. glutamine racemase (EC 5.1.1.10, 5.1.1.1), encoded by CP036523_1_1257 or CP036523_1_444. KEGG R00579; MetaNetX MNXR106589.
- L-Serine <=> D-Serine in the cytosol. serine racemase (EC 5.1.1.10, 5.1.1.1), encoded by CP036523_1_1257 or CP036523_1_444. KEGG R00589; MetaNetX MNXR104348.
- Ornithine <=> D-Ornithine in the cytosol. ornithine racemase (EC 5.1.1.10, 5.1.1.1), encoded by CP036523_1_1257 or CP036523_1_444. KEGG R00672; MetaNetX MNXR106636.
- L-Cysteine <=> D-Cysteine in the cytosol. 2-Amino-3-mercaptopropionic acid racemase (EC 5.1.1.10, 5.1.1.1), encoded by CP036523_1_1257 or CP036523_1_444. KEGG R00903; MetaNetX MNXR106740.
- L-Amino acid <=> D-Amino acid in the cytosol. amino-acid racemase (EC 5.1.1.10, 5.1.1.1), encoded by CP036523_1_1257 or CP036523_1_444. KEGG R01265; MetaNetX MNXR106895.

Subsystem: staphyloferrin A biosynthesis